Membrane Lipid Metabolism in Limosilactobacillus reuteri
Subsystem of Lreu_LR10 (Lactobacillus_reuteri_MM41A_GEM), a genome-scale metabolic model of Limosilactobacillus reuteri. It holds 25 reactions and 26 genes.
The model file names no subsystems; reactions are grouped by the subsystem or pathway that their identifiers have in BiGG, VMH, KEGG or MetaCyc, so a group may be only a fragment of its pathway.

1. Acetyl-CoA C-acetyltransferase (ACACT1r), EC 2.3.1.9
   2 Acetyl-CoA ⇌ Acetoacetyl-CoA + CoA  (cytosol)
   Genes: b2342_missing or DKZ22_05010 or b3845_missing

2. 3-hydroxyacyl-CoA dehydrogenase (acetoacetyl-CoA) (HACD1), EC 1.1.1.35
   Acetoacetyl-CoA + H+ + NADH ⇌ (S)-3-Hydroxybutanoyl-CoA + NAD+  (cytosol)
   Genes: DKZ22_08905 or b2341_missing

3. 3-hydroxyacyl-CoA dehydratase (3-hydroxybutanoyl-CoA) (ECOAH1), EC 4.2.1.150, 4.2.1.17, 4.2.1.55
   (S)-3-Hydroxybutanoyl-CoA ⇌ Crotonoyl-CoA + H2O  (cytosol)
   Genes: b2341_missing or DKZ22_08905

4. Acetyl-CoA carboxylase (ACCOAC), EC 6.4.1.2
   Acetyl-CoA + ATP + Bicarbonate → ADP + H+ + Malonyl CoA + Phosphate  (cytosol)
   Genes: (((DKZ22_09005 and LLMG_RS08940_missing and DKZ22_09010 and DKZ22_09000 and (DKZ22_05085 or LLMG_RS10805_missing)) or (DKZ22_09000 and DKZ22_09005 and b3255_missing and DKZ22_09010)) or ((lp_0592_missing and (lp_0362_missing or lp_0589_missing) and lp_0590_missing and lp_0591_missing and (DKZ22_05085 or lp_0854_missing)) or (DKZ22_09010 and (lp_1676_missing or lp_0362_missing) and DKZ22_09000 and DKZ22_09005 and (DKZ22_05085 or lp_0854_missing)))) or (DKZ22_05085 and DKZ22_08990 and DKZ22_09010 and DKZ22_09005 and DKZ22_09000)

5. Malonyl-CoA:[acyl-carrier-protein] S-malonyltransferase (MCOATA), EC 2.3.1.-, 2.3.1.0, 2.3.1.39, 2.3.1.85, 2.3.1.86
   Acyl carrier protein + Malonyl CoA ⇌ CoA + Malonyl acyl carrier protein  (cytosol)
   Genes: DKZ22_08975

6. Beta-ketoacyl-ACP synthase (KAS14), EC 2.3.1.-, 2.3.1.179, 2.3.1.180, 2.3.1.41, 2.3.1.85, 2.3.1.86
   Acetyl-ACP + H+ + Malonyl acyl carrier protein → Acyl carrier protein + Acetoacetyl acyl carrier protein + CO2  (cytosol)
   Genes: b2323_missing or DKZ22_08985

7. Acetyl-CoA ACP transacylase (ACOATA), EC 2.3.1.-, 2.3.1.179, 2.3.1.180, 2.3.1.38, 2.3.1.41, 2.3.1.85, 2.3.1.86
   Acyl carrier protein + Acetyl-CoA ⇌ Acetyl-ACP + CoA  (cytosol)
   Genes: b1094_missing and DKZ22_08965

8. Beta-ketoacyl-ACP synthase (2) (KAS15), EC 2.3.1.180
   Acetyl-CoA + H+ + Malonyl acyl carrier protein → Acetoacetyl acyl carrier protein + CO2 + CoA  (cytosol)
   Genes: lp_0588_missing or DKZ22_08965

9. 3-cis-2-trans-enoyl-CoA isomerase (CTECOAI6), EC 5.3.3.8
   Tetradecenoyl-CoA (n-C14:1CoA) ⇌ Trans-Tetradec-2-enoyl-CoA  (cytosol)
   Genes: DKZ22_08905

10. 3-hydroxyacyl-CoA dehydratase (3-hydroxytetradecanoyl-CoA) (ECOAH6), EC 4.2.1.17, 4.2.1.74
   (S)-3-Hydroxytetradecanoyl-CoA ⇌ H2O + Trans-Tetradec-2-enoyl-CoA  (cytosol)
   Genes: b2341_missing or DKZ22_08905

11. 3-cis-2-trans-enoyl-CoA isomerase (CTECOAI7), EC 5.3.3.8
   Hexadecenoyl-CoA (n-C16:1CoA) ⇌ Trans-Hexadec-2-enoyl-CoA  (cytosol)
   Genes: DKZ22_08905

12. 3-hydroxyacyl-CoA dehydratase (3-hydroxyhexadecanoyl-CoA) (ECOAH7), EC 4.2.1.17, 4.2.1.74
   (S)-3-Hydroxyhexadecanoyl-CoA ⇌ H2O + Trans-Hexadec-2-enoyl-CoA  (cytosol)
   Genes: b2341_missing or DKZ22_08905

13. 3-cis-2-trans-enoyl-CoA isomerase (CTECOAI8), EC 5.3.3.8
   Octadecenoyl-CoA (n-C18:1CoA) ⇌ Trans-Octadec-2-enoyl-CoA  (cytosol)
   Genes: DKZ22_08905

14. 3-hydroxyacyl-CoA dehydratase (3-hydroxyoctadecanoyl-CoA) (ECOAH8), EC 4.2.1.134, 4.2.1.17
   (S)-3-Hydroxyoctadecanoyl-CoA ⇌ H2O + Trans-Octadec-2-enoyl-CoA  (cytosol)
   Genes: b2341_missing or DKZ22_08905

15. 3-hydroxyacyl-CoA dehydrogenase (3-oxohexanoyl-CoA) (HACD2), EC 1.1.1.211, 1.1.1.35
   3-Oxohexanoyl-CoA + H+ + NADH ⇌ (S)-3-Hydroxyhexanoyl-CoA + NAD+  (cytosol)
   Genes: DKZ22_08905 or b2341_missing

16. 3-hydroxyacyl-CoA dehydratase (3-hydroxyhexanoyl-CoA) (ECOAH2), EC 4.2.1.17, 4.2.1.74
   (S)-3-Hydroxyhexanoyl-CoA ⇌ H2O + Trans-Hex-2-enoyl-CoA  (cytosol)
   Genes: b2341_missing or DKZ22_08905

17. 3-hydroxyacyl-CoA dehydrogenase (3-oxooctanoyl-CoA) (HACD3), EC 1.1.1.211, 1.1.1.35
   3-Oxooctanoyl-CoA + H+ + NADH ⇌ (S)-3-Hydroxyoctanoyl-CoA + NAD+  (cytosol)
   Genes: DKZ22_08905 or b2341_missing

18. 3-hydroxyacyl-CoA dehydratase (3-hydroxyoctanoyl-CoA) (ECOAH3), EC 4.2.1.17, 4.2.1.74
   (S)-3-Hydroxyoctanoyl-CoA ⇌ H2O + Trans-Oct-2-enoyl-CoA  (cytosol)
   Genes: b2341_missing or DKZ22_08905

19. 3-hydroxyacyl-CoA dehydrogenase (3-oxodecanoyl-CoA) (HACD4), EC 1.1.1.211, 1.1.1.35
   3-Oxodecanoyl-CoA + H+ + NADH ⇌ (S)-3-Hydroxydecanoyl-CoA + NAD+  (cytosol)
   Genes: DKZ22_08905 or b2341_missing

20. 3-hydroxyacyl-CoA dehydratase (3-hydroxydecanoyl-CoA) (ECOAH4), EC 4.2.1.17, 4.2.1.74
   (S)-3-Hydroxydecanoyl-CoA ⇌ Trans-Dec-2-enoyl-CoA + H2O  (cytosol)
   Genes: b2341_missing or DKZ22_08905

21. 3-hydroxyacyl-CoA dehydrogenase (3-oxododecanoyl-CoA) (HACD5), EC 1.1.1.211, 1.1.1.35
   3-Oxododecanoyl-CoA + H+ + NADH ⇌ (S)-3-Hydroxydodecanoyl-CoA + NAD+  (cytosol)
   Genes: DKZ22_08905 or b2341_missing

22. 3-hydroxyacyl-CoA dehydratase (3-hydroxydodecanoyl-CoA) (ECOAH5), EC 4.2.1.17, 4.2.1.74
   (S)-3-Hydroxydodecanoyl-CoA ⇌ Trans-Dodec-2-enoyl-CoA + H2O  (cytosol)
   Genes: b2341_missing or DKZ22_08905

23. 3-hydroxyacyl-CoA dehydrogenase (3-oxotetradecanoyl-CoA) (HACD6), EC 1.1.1.211, 1.1.1.35
   3-Oxotetradecanoyl-CoA + H+ + NADH ⇌ (S)-3-Hydroxytetradecanoyl-CoA + NAD+  (cytosol)
   Genes: DKZ22_08905 or b2341_missing

24. 3-hydroxyacyl-CoA dehydrogenase (3-oxohexadecanoyl-CoA) (HACD7), EC 1.1.1.211, 1.1.1.35
   3-Oxohexadecanoyl-CoA + H+ + NADH ⇌ (S)-3-Hydroxyhexadecanoyl-CoA + NAD+  (cytosol)
   Genes: b2341_missing or DKZ22_08905

25. 3-hydroxyacyl-CoA dehydrogenase (3-oxooctadecanoyl-CoA), peroxisomal (HACD8), EC 1.1.1.35
   3-Oxooctadecanoyl-CoA + H+ + NADH ⇌ (S)-3-Hydroxyoctadecanoyl-CoA + NAD+  (cytosol)
   Genes: DKZ22_08905 or b2341_missing

Genes: b2342_missing, DKZ22_05010, b3845_missing, DKZ22_09005, LLMG_RS08940_missing, DKZ22_09010, DKZ22_09000, DKZ22_05085, LLMG_RS10805_missing, b3255_missing, lp_0592_missing, lp_0362_missing, lp_0589_missing, lp_0590_missing, lp_0591_missing, lp_0854_missing, lp_1676_missing, DKZ22_08990, b1094_missing, DKZ22_08965, DKZ22_08905, b2341_missing, b2323_missing, DKZ22_08985, lp_0588_missing, DKZ22_08975